One subsystem of AGORA2 Escherichia coli TA007, a genome-scale metabolic model of Escherichia coli TA007, version 2.01: 9 reactions and 7 genes.

- Acetyl-CoA + Butanoyl-CoA ⇌ 3-Oxohexanoyl-CoA + CoA in the cytosol. acetyl-CoA C-acyltransferase (butanoyl-CoA) (r) (EC 2.3.1.16), encoded by (ERHG_RS09285 or ERHG_RS02545) or (ERHG_RS02545 or ERHG_RS09285 or ERHG_RS12760).
- Acetyl-CoA + Hexanoyl-CoA (n-C6:0CoA) ⇌ 3-Oxooctanoyl-CoA + CoA in the cytosol. acetyl-CoA C-acyltransferase (hexanoyl-CoA) (r) (EC 2.3.1.16), encoded by ERHG_RS09285 or ERHG_RS02545.
- Acetyl-CoA + Octanoyl-CoA (n-C8:0CoA) ⇌ 3-Oxodecanoyl-CoA + CoA in the cytosol. acetyl-CoA C-acyltransferase (octanoyl-CoA) (r) (EC 2.3.1.16), encoded by ERHG_RS02545 or ERHG_RS09285.
- Acetyl-CoA + Decanoyl-CoA (n-C10:0CoA) ⇌ 3-Oxododecanoyl-CoA + CoA in the cytosol. acetyl-CoA C-acyltransferase (decanoyl-CoA) (r) (EC 2.3.1.16), encoded by ERHG_RS09285 or ERHG_RS02545.
- Acetyl-CoA + Dodecanoyl-CoA (n-C12:0CoA) ⇌ 3-Oxotetradecanoyl-CoA + CoA in the cytosol. acetyl-CoA C-acyltransferase (dodecanoyl-CoA) (r) (EC 2.3.1.16), encoded by ERHG_RS02545 or ERHG_RS09285.
- Acetyl-CoA + Tetradecanoyl-CoA (n-C14:0CoA) ⇌ 3-oxopalmitoyl-CoA(4-) + CoA in the cytosol. acetyl-CoA C-acyltransferase (tetradecanoyl-CoA) (r) (EC 2.3.1.16), encoded by ERHG_RS09285 or ERHG_RS02545.
- Acetyl-CoA + ATP + Bicarbonate → ADP + H+ + Malonyl-CoA + phosphate in the cytosol. Acetyl Coenzyme A Carboxylase (EC 6.4.1.2), encoded by ERHG_RS00620.
- acyl carrier protein + Malonyl-CoA ⇌ CoA + Malonyl-[acyl-carrier protein] in the cytosol. Malonyl Coenzyme A-Acp Transacylase (EC 2.3.1.85), encoded by ERHG_RS20305.
- acyl carrier protein + Acetyl-CoA ⇌ Acetyl-ACP + CoA in the cytosol. Acetyl Coenzyme A Acp Transacylase (EC 2.3.1.38), encoded by ERHG_RS20300 and ERHG_RS20320.

Genes: ERHG_RS09285, ERHG_RS02545, ERHG_RS12760, ERHG_RS00620, ERHG_RS20300, ERHG_RS20320, ERHG_RS20305

Subsystem: Fatty acid oxidation